# Triacylglycerol Degradation TG(18:2(9Z,12Z)/22:1(13Z)/20:1(11Z)) (SMP0013184, PW014048)

Organism: Arabidopsis thaliana
Category: Metabolite Pathway / Metabolic

## Summary
In higher plants, the primary seed storage reserve is triacylglycerol rather than carbohydrates. Thus, triacylglycerol degradation is an important pathway from which plants obtain energy for growth. First, triacylglycerol lipase, an enzyme localized to the oil body (storage vacuole) membrane, catalyzes the conversion of a triglyceride into a 1,2-diglyceride. Second, the predicted enzyme diglyceride lipase (coloured orange in the image) is theorized to catalyze the conversion of a 1,2-diglyceride iinto a 2-acylglycerol. Third, a 2-acylglycerol is spontaneously converted into a 1-monoglyceride. Fourth, acylhydrolase catalyzes the conversion of a 1-monoglyceride into glycerol. Fifth, glycerol kinase catalyzes the conversion of glycerol into glycerol 3-phosphate. Sixth, glycerol-3-phosphate dehydrogenase (coloured dark green in the image), localized to the mitochondrial inner membrane, catalyzes the conversion of glycerol 3-phosphate into glycerone phosphate.

## Steps
1. Water + TG(18:2(9Z,12Z)/22:1(13Z)/20:1(11Z)) => DG(18:2(9Z,12Z)/22:1(13Z)/0:0) + Hydrogen Ion + 11Z-Eicosenoic acid; catalyst: triacylglycerol lipase (SDP1); EC 3.1.1.3
2. Water + DG(18:2(9Z,12Z)/22:1(13Z)/0:0) => Linoleic acid + MG(0:0/22:1(13Z)/0:0) + Hydrogen Ion; catalyst: diglyceride lipase (?); EC 3.1.1.34/3.1.1.79
3. MG(0:0/22:1(13Z)/0:0) => MG(22:1(13Z)/0:0/0:0); spontaneous
4. Water + MG(22:1(13Z)/0:0/0:0) => Glycerol + Hydrogen Ion + Erucic acid; catalyst: acylhydrolase (DSEL); EC 3.1.1.23
5. Glycerol + Adenosine triphosphate <=> Adenosine diphosphate + Hydrogen Ion + Glycerol 3-phosphate; catalyst: glycerol kinase (NHO1); EC 2.7.1.30
6. Transport: Glycerol 3-phosphate [Cytosol] => Glycerol 3-phosphate [Mitochondrial Inner Membrane]; transporter: glycerol 3-phosphate transporter (?)
7. Glycerol 3-phosphate + an electron-transfer quinone => Glycerone phosphate + electron-transfer quinol; catalyst: glycerol-3-phosphate dehydrogenase (SDP6); EC 1.1.5.3

## Linked pathways
diacylglycerol and triacylglycerol biosynthesis via TG(18:2(9Z,12Z)/22:1(13Z)/20:1(11Z))

## Proteins
glycerol kinase (NHO1, Q9M8L4); acylhydrolase (DSEL, O49523); glycerol 3-phosphate transporter (?, Z0Z000); glycerol-3-phosphate dehydrogenase (SDP6, Q9SS48); diglyceride lipase (?, Z0Z000); triacylglycerol lipase (SDP1, Q9LZA6)

## Metabolites
11Z-Eicosenoic acid; Adenosine diphosphate; Adenosine triphosphate; DG(18:2(9Z,12Z)/22:1(13Z)/0:0); Erucic acid; Glycerol; Glycerol 3-phosphate; Glycerone phosphate; Hydrogen Ion; Linoleic acid; MG(0:0/22:1(13Z)/0:0); MG(22:1(13Z)/0:0/0:0); TG(18:2(9Z,12Z)/22:1(13Z)/20:1(11Z)); Water; an electron-transfer quinone; electron-transfer quinol

## References
PMID 22303259, PMID 21477884, PMID 14756771, PMID 12586344, PMID 11130712, PMID 27862469, PMID 11130713